Membrane Lipid Metabolism in an organism or community that the file does not name
Subsystem of SA_300T_an (abzuniga22/gem3), a genome-scale metabolic model of an organism or community that the file does not name. It holds 15 reactions and 8 genes.
The model file names no subsystems; reactions are grouped by the subsystem or pathway that their identifiers have in BiGG, VMH, KEGG or MetaCyc, so a group may be only a fragment of its pathway.

1. 3-hydroxyacyl-CoA dehydratase (3-hydroxybutanoyl-CoA), EC 4.2.1.150, 4.2.1.17, 4.2.1.55
   (S)-3-Hydroxybutanoyl-CoA <=> H2O + Crotonoyl-CoA  (cytosol)
   Genes: USA300HOU_0241

2. 3-hydroxyacyl-CoA dehydrogenase (3-oxododecanoyl-CoA), EC 1.1.1.211, 1.1.1.35
   NAD+ + (S)-3-Hydroxydodecanoyl-CoA <=> H+ + NADH + 3-Oxododecanoyl-CoA  (cytosol)
   Genes: USA300HOU_2329 or USA300HOU_0241

3. acetyl-CoA C-acyltransferase (decanoyl-CoA) (r), EC 2.3.1.9
   Acetyl-CoA + Decanoyl-CoA (n-C10:0CoA) <=> CoA + 3-Oxododecanoyl-CoA  (cytosol)
   Genes: USA300HOU_0240 or USA300HOU_0569

4. 3-hydroxyacyl-CoA dehydratase (3-hydroxyoctanoyl-CoA), EC 4.2.1.17, 4.2.1.74
   (S)-3-Hydroxyoctanoyl-CoA <=> H2O + trans-Oct-2-enoyl-CoA  (cytosol)

5. 3-hydroxyacyl-CoA dehydrogenase (3-oxotetradecanoyl-CoA), EC 1.1.1.211, 1.1.1.35
   NAD+ + (S)-3-Hydroxytetradecanoyl-CoA <=> H+ + NADH + 3-Oxotetradecanoyl-CoA  (cytosol)
   Genes: USA300HOU_2329 or USA300HOU_0241

6. 3-hydroxyacyl-CoA dehydrogenase (acetoacetyl-CoA), EC 1.1.1.35
   (S)-3-Hydroxybutanoyl-CoA + NAD+ <=> H+ + NADH + Acetoacetyl-CoA  (cytosol)
   Genes: USA300HOU_2329 or USA300HOU_0241

7. 3-hydroxyacyl-CoA dehydrogenase (3-oxohexanoyl-CoA), EC 1.1.1.211, 1.1.1.35
   NAD+ + (S)-3-Hydroxyhexanoyl-CoA <=> H+ + NADH + 3-Oxohexanoyl-CoA  (cytosol)
   Genes: USA300HOU_2329 or USA300HOU_0241

8. acetyl-CoA C-acyltransferase (butanoyl-CoA) (r), EC 2.3.1.16, 2.3.1.9
   Acetyl-CoA + Butanoyl-CoA <=> CoA + 3-Oxohexanoyl-CoA  (cytosol)
   Genes: USA300HOU_0375 or USA300HOU_0569

9. 3-hydroxyacyl-CoA dehydrogenase (3-oxohexadecanoyl-CoA), EC 1.1.1.211, 1.1.1.35
   NAD+ + (S)-3-Hydroxyhexadecanoyl-CoA <=> H+ + NADH + 3-Oxohexadecanoyl-CoA  (cytosol)
   Genes: USA300HOU_2329 or USA300HOU_0241

10. 3-hydroxyacyl-CoA dehydrogenase (3-oxodecanoyl-CoA), EC 1.1.1.211, 1.1.1.35
   NAD+ + (S)-3-Hydroxydecanoyl-CoA <=> H+ + NADH + 3-Oxodecanoyl-CoA  (cytosol)
   Genes: USA300HOU_2329 or USA300HOU_0241

11. 3-hydroxyacyl-CoA dehydratase (3-hydroxyhexadecanoyl-CoA), EC 4.2.1.17, 4.2.1.74
   (S)-3-Hydroxyhexadecanoyl-CoA <=> H2O + trans-Hexadec-2-enoyl-CoA  (cytosol)

12. 3-hydroxyacyl-CoA dehydrogenase (3-oxooctanoyl-CoA), EC 1.1.1.211, 1.1.1.35
   NAD+ + (S)-3-Hydroxyoctanoyl-CoA <=> H+ + NADH + 3-Oxooctanoyl-CoA  (cytosol)
   Genes: USA300HOU_2329 or USA300HOU_0241

13. Acetyl-CoA ACP transacylase, EC 2.3.1.-, 2.3.1.179, 2.3.1.180
   acyl carrier protein + Acetyl-CoA <=> CoA + Acetyl-ACP  (cytosol)
   Genes: USA300HOU_0941 and USA300HOU_0942

14. beta-ketoacyl-ACP synthase, EC 2.3.1.-, 2.3.1.179, 2.3.1.180
   H+ + Malonyl-[acyl-carrier protein] + Acetyl-ACP => CO2 + acyl carrier protein + Acetoacetyl-ACP  (cytosol)
   Genes: USA300HOU_0941 and USA300HOU_0942

15. Malonyl-CoA-ACP transacylase, EC 2.3.1.-, 2.3.1.0, 2.3.1.39
   acyl carrier protein + Malonyl-CoA <=> Malonyl-[acyl-carrier protein] + CoA  (cytosol)
   Genes: USA300HOU_1166